One subsystem of 102618.7 (emmamglass/Bacterial_Pathogens_GENRE_Database), a genome-scale metabolic model of Helicobacter pylori NCTC 11637 = CCUG 17874 = ATCC 43504 = JCM 12093: 5 reactions and 1 gene.
The model file names no subsystems; reactions are grouped by the subsystem or pathway that their identifiers have in BiGG, VMH, KEGG or MetaCyc, so a group may be only a fragment of its pathway.
Gene identifiers with a prefix, such as hen:HPSNT_01830, appear to be sequence matches in KEGG and can belong to other species.

1. (R)-2,3-Dihydroxy-3-methylbutanoate:NADP+ oxidoreductase (isomerizing), EC 1.1.1.86
   (2S)-2-hydroxy-2-methyl-3-oxobutanoate + NADPH + H+ <=> (2R)-2,3-dihydroxy-3-methylbutanoate + NADP  (cytosol)
   Genes: hen:HPSNT_01830

2. (S)-2-Acetolactate methylmutase, EC 1.1.1.86, 5.4.99.3
   (2S)-2-hydroxy-2-methyl-3-oxobutanoate <=> 2-Oxo-3-hydroxyisovalerate  (cytosol)
   Genes: hen:HPSNT_01830

3. (R)-2,3-Dihydroxy-3-methylbutanoate:NADP+ oxidoreductase, EC 1.1.1.86
   NADP + 2,3-Dihydroxy-isovalerate <=> NADPH + H+ + 2-Oxo-3-hydroxyisovalerate  (cytosol)
   Genes: hen:HPSNT_01830

4. (S)-2-Aceto-2-hydroxybutanoate:NADP+ oxidoreductase (isomerizing), EC 1.1.1.86, 5.4.99.3
   2-Aceto-2-hydroxybutanoate <=> (R)-3-Hydroxy-3-methyl-2-oxopentanoate  (cytosol)
   Genes: hen:HPSNT_01830

5. (R)-2,3-Dihydroxy-3-methylpentanoate:NADP+ oxidoreductase, EC 1.1.1.86
   2,3-Dihydroxy-3-methylvalerate + NADP <=> NADPH + H+ + (R)-3-Hydroxy-3-methyl-2-oxopentanoate  (cytosol)
   Genes: hen:HPSNT_01830

Subsystem: Valine, leucine and isoleucine biosynthesis